Organism: Homo sapiens
Category: Metabolic

Description:
A triglyceride (TG, triacylglycerol, TAG, or triacylglyceride) is an ester derived from glycerol and three fatty acids. Triglycerides are the main constituents of body fat in humans and other animals, as well as vegetable fat. They are also present in the blood to enable the bidirectional transference of adipose fat and blood glucose from the liver, and are a major component of human skin oils. (Wikipedia) De novo biosynthesis of triglycerides is also known as the phosphatidic acid pathway, and it is mainly associated with the liver and adipose tissue. All membrane-localized enzymes are coloured dark green in the image. First, dihydroxyacetone phosphate (or glycerone phosphate) from glycolysis is used by the cytosolic enzyme glycerol-3-phosphate dehydrogenase [NAD(+)] to synthesize sn-glycerol 3-phosphate. Second, the mitochondrial outer membrane enzyme glycerol-3-phosphate acyltransferase esterifies an acyl-group to the sn-1 position of sn-glycerol 3-phosphate to form 1-acyl-sn-glycerol 3-phosphate (lysophosphatidic acid or LPA). The next three steps are localized to the endoplasmic reticulum membrane. The enzyme 1-acyl-sn-glycerol-3-phosphate acyltransferase converts LPA into phosphatidic acid (1,2-diacyl-sn-glycerol 3-phosphate) by esterifying an acyl-group to the sn-2 position of the glycerol backbone. Next, magnesium-dependent phosphatidate phosphatase catalyzes the conversion of phosphatidic acid into diacylglycerol. Last, the enzyme diacylglycerol O-acyltransferase synthesizes triacylglycerol from diacylglycerol and a fatty acyl-CoA.

Steps:
1. NADH + Dihydroxyacetone phosphate + Hydrogen Ion => NAD + Glycerol 3-phosphate; catalyst: Glycerol-3-phosphate dehydrogenase [NAD(+)], cytoplasmic (GPD1)
2. Isoheneicosanoyl-CoA + Glycerol 3-phosphate => Coenzyme A + LPA(i-21:0/0:0); catalyst: Glycerol-3-phosphate acyltransferase 1, mitochondrial (GPAM)
3. Palmityl-CoA + LPA(i-21:0/0:0) => Coenzyme A + PA(i-21:0/16:0); catalyst: 1-acyl-sn-glycerol-3-phosphate acyltransferase alpha (AGPAT1)
4. Water + PA(i-21:0/16:0) => DG(i-21:0/16:0/0:0) + Phosphate; catalyst: Phosphatidate phosphatase LPIN1 (LPIN1)
5. Stearoyl-CoA + DG(i-21:0/16:0/0:0) => Coenzyme A + TG(i-21:0/16:0/18:0); catalyst: Diacylglycerol O-acyltransferase 1 (DGAT1)

Linked pathways:
Glycolysis via Dihydroxyacetone phosphate

Proteins:
Glycerol-3-phosphate acyltransferase 1, mitochondrial (GPAM, Q9HCL2); Glycerol-3-phosphate dehydrogenase [NAD(+)], cytoplasmic (GPD1, P21695); 1-acyl-sn-glycerol-3-phosphate acyltransferase alpha (AGPAT1, Q99943); Diacylglycerol O-acyltransferase 1 (DGAT1, O75907); Phosphatidate phosphatase LPIN1 (LPIN1, Q14693)

Metabolites:
Coenzyme A; DG(i-21:0/16:0/0:0); Dihydroxyacetone phosphate; Glycerol 3-phosphate; Hydrogen Ion; Isoheneicosanoyl-CoA; LPA(i-21:0/0:0); NAD; NADH; PA(i-21:0/16:0); Palmityl-CoA; Phosphate; Stearoyl-CoA; TG(i-21:0/16:0/18:0); Water

References:
PMID 18238778, PMID 21873652, PMID 16214399, PMID 8944226, PMID 24549054, PMID 7772607, PMID 14702039, PMID 17974005

Pathway: De Novo Triacylglycerol Biosynthesis TG(i-21:0/16:0/18:0) (SMP0040860, PW041764)